Pathway: RNA polymerase - Thermococcus sp. AM4
KEGG pathway tha03020
Organism: Thermococcus sp. AM4 (Prokaryotes > Archaea > Methanobacteriota > Thermococcus)
Genes are placed on KEGG's reference pathway by orthology. The organism may not use every step.
Class: Genetic Information Processing > Transcription

## Genes
- TAM4_1722: DNA-directed RNA polymerase subunit B [K13798; EC 2.7.7.6]
- TAM4_1637: DNA-directed RNA polymerase subunit A' [K03041; EC 2.7.7.6]
- TAM4_1482: DNA-directed RNA polymerase subunit A'' [K03042; EC 2.7.7.6]
- TAM4_300: DNA-directed RNA polymerase subunit D [K03047; EC 2.7.7.6]
- TAM4_513: DNA-directed RNA polymerase subunit L [K03056; EC 2.7.7.6]
- TAM4_1013: DNA-directed RNA polymerase subunit E' [K03049; EC 2.7.7.6]
- TAM4_823: DNA-directed RNA polymerase subunit F [K03051; EC 2.7.7.6]
- TAM4_1695: DNA-directed RNA polymerase subunit H [K03053; EC 2.7.7.6]
- TAM4_50: DNA-directed RNA polymerase subunit K [K03055; EC 2.7.7.6]
- TAM4_231: DNA-directed RNA polymerase subunit N [K03058; EC 2.7.7.6]
- TAM4_551: DNA-directed RNA polymerase subunit P [K03059; EC 2.7.7.6]
